One subsystem of Path2Models BMID000000142389, a genome-scale metabolic model of Arthrospira platensis (strain NIES-39 / IAM M-135): 26 reactions and 20 genes.
The model assigns no subsystems; reactions are grouped by the KEGG pathway of their KEGG reaction, so a group may be only a fragment of its pathway. Arrows are two-way because the pipeline did not curate directions.

1. 4-(2-carboxyphenyl)-4-oxobutanoyl-CoA dehydratase (cyclizing), EC 4.1.3.36
   H2O + 1,4-dihydroxy-2-naphthoyl-CoA(4-) ⇌ H(+) + 4-(2'-carboxyphenyl)-4-oxobutyryl-CoA  (intracellular)
   Genes: NIES39_O06350

2. O-Succinylbenzoate:CoA ligase (AMP-forming), EC 6.2.1.26
   diphosphate(3-) + AMP + 4-(2'-carboxyphenyl)-4-oxobutyryl-CoA ⇌ CoA + 2-succinatobenzoate + ATP  (intracellular)
   Genes: NIES39_C03280

3. (1R,6R)-6-hydroxy-2-succinylcyclohexa-2,4-diene-1-carboxylate hydrolyase (2-succinylbenzoate-forming), EC 4.2.1.113
   2-succinatobenzoate + H2O ⇌ (1R,6R)-2-(3-carboxylatopropanoyl)-6-hydroxycyclohexa-2,4-diene-1-carboxylate  (intracellular)
   Genes: NIES39_L00130

4. 2-succinyl-6-hydroxy-2,4-cyclohexadiene-1-carboxylate synthase, EC 4.2.99.20
   (1R,6R)-2-(3-carboxylatopropanoyl)-6-hydroxycyclohexa-2,4-diene-1-carboxylate + pyruvate ⇌ 2-succinyl-5-enolpyruvyl-6-hydroxy-3-cyclohexene-1-carboxylate  (intracellular)
   Genes: NIES39_L00160

5. 2-succinyl-5-enolpyruvyl-6-hydroxy-3-cyclohexene-1-carboxylate synthase, EC 2.2.1.9
   H(+) + 2-oxoglutarate + isochorismate(2-) ⇌ CO(2) + 2-succinyl-5-enolpyruvyl-6-hydroxy-3-cyclohexene-1-carboxylate  (intracellular)
   Genes: NIES39_C02430

6. 4-hydroxy-3-polyprenylbenzoate carboxy-lyase, EC 4.1.1.-
   H(+) + 4-Hydroxy-3-polyprenylbenzoate ⇌ CO(2) + 2-Polyprenylphenol  (intracellular)
   Genes: NIES39_J03820 or NIES39_Q02740

7. 3-octaprenyl-4-hydroxybenzoate carboxy-lyase, EC 4.1.1.-
   H(+) + 4-hydroxy-3-octaprenylbenzoate ⇌ CO(2) + 2-octaprenylphenol  (intracellular)
   Genes: NIES39_J03820 or NIES39_Q02740

8. 4-Hydroxyphenylpyruvate:oxygen oxidoreductase (hydroxylating,decarboxylating), EC 1.13.11.27
   CO(2) + homogentisate ⇌ 3-(4-hydroxyphenyl)pyruvate + dioxygen  (intracellular)
   Genes: NIES39_Q02710

9. L-tyrosine:2-oxoglutarate aminotransferase, EC 2.6.1.1, 2.6.1.5, 2.6.1.57, 2.6.1.9
   2-oxoglutarate + L-tyrosine zwitterion ⇌ 3-(4-hydroxyphenyl)pyruvate + L-glutamate  (intracellular)
   Genes: NIES39_C02340 or NIES39_A08360

10. R08773, EC 1.14.13.-
   H2O + 2-Polyprenyl-6-methoxy-1,4-benzoquinone ⇌ dioxygen + 2-Polyprenyl-6-methoxyphenol  (intracellular)
   Genes: NIES39_A02600

11. R04989, EC 1.14.13.-
   2-methoxy-6-(all-trans-octaprenyl)phenol + dioxygen + NADPH ⇌ 6-methoxy-2-octaprenyl-1,4-benzoquinone + H2O + NADP(+)  (intracellular)
   Genes: NIES39_A02600

12. methyltransferase, EC 2.1.1.163, 2.1.1.201
   H(+) + S-adenosyl-L-homocysteine + 2-Octaprenyl-3-methyl-6-methoxy-1,4-benzoquinone ⇌ S-adenosyl-L-methionine + 6-methoxy-2-octaprenyl-1,4-benzoquinone  (intracellular)
   Genes: NIES39_K00640 or NIES39_K03190

13. R06859, EC 2.1.1.163
   H(+) + Phylloquinone + S-adenosyl-L-homocysteine ⇌ S-adenosyl-L-methionine + demethylphylloquinone  (intracellular)
   Genes: NIES39_K00640 or NIES39_K03190

14. R06858, EC 2.5.1.-
   1,4-dihydroxy-2-naphthoate + Phytyl diphosphate ⇌ diphosphate(3-) + CO(2) + demethylphylloquinone  (intracellular)
   Genes: NIES39_C00320

15. all-trans-polyprenyl diphosphate:1,4-dihydroxy-2-naphthoate polyprenyltransferase, EC 2.5.1.74
   1,4-dihydroxy-2-naphthoate + all-trans-Octaprenyl diphosphate ⇌ diphosphate(3-) + CO(2) + 2-Demethylmenaquinone  (intracellular)
   Genes: NIES39_C00320

16. S-adenosyl-L-methione:demethylmenaquinone methyltransferase, EC 2.1.1.163
   H(+) + S-adenosyl-L-homocysteine + Menaquinone ⇌ S-adenosyl-L-methionine + 2-Demethylmenaquinone  (intracellular)
   Genes: NIES39_K00640 or NIES39_K03190

17. S-adenosyl-L-methionine:delta-tocopherol 5-O-methyltransferase, EC 2.1.1.95
   H(+) + S-adenosyl-L-homocysteine + beta-tocopherol ⇌ S-adenosyl-L-methionine + delta-tocopherol  (intracellular)
   Genes: NIES39_M01550

18. R07503
   delta-tocopherol ⇌ 2-methyl-6-phytyl-1,4-benzoquinol  (intracellular)
   Genes: NIES39_E00630

19. phytyl-diphosphate:homogentisate phytyltransferase (decarboxylating), EC 2.5.1.-
   H(+) + homogentisate + Phytyl diphosphate ⇌ H(+) + diphosphate(3-) + CO(2) + 2-methyl-6-phytyl-1,4-benzoquinol  (intracellular)
   Genes: NIES39_E01300

20. Polyisopentenylpyrolinate:4-hydroxybenzoate nonaprenyltransferase, EC 2.5.1.-, 2.5.1.39
   H(+) + diphosphate(3-) + 4-Hydroxy-3-polyprenylbenzoate ⇌ 4-hydroxybenzoate + all-trans-Polyprenyl diphosphate  (intracellular)
   Genes: NIES39_A02900

21. all-trans-octaprenyl-diphosphate:4-hydroxybenzoate 3-octaprenyltransferase, EC 2.5.1.-, 2.5.1.39
   4-hydroxybenzoate + all-trans-Octaprenyl diphosphate ⇌ diphosphate(3-) + 4-hydroxy-3-octaprenylbenzoate  (intracellular)
   Genes: NIES39_A02900

22. S-adenosyl-L-methionine:gamma-tocopherol 5-O-methyltransferase, EC 2.1.1.95
   H(+) + S-adenosyl-L-homocysteine + (+)-alpha-tocopherol ⇌ S-adenosyl-L-methionine + gamma-tocopherol  (intracellular)
   Genes: NIES39_M01550

23. R08774, EC 2.1.1.201
   S-adenosyl-L-homocysteine + 2-Polyprenyl-3-methyl-6-methoxy-1,4-benzoquinone ⇌ S-adenosyl-L-methionine + 2-Polyprenyl-6-methoxy-1,4-benzoquinone  (intracellular)
   Genes: NIES39_K00640 or NIES39_K03190

24. R07502
   gamma-tocopherol ⇌ 2,3-dimethyl-6-phytyl-1,4-benzoquinol  (intracellular)
   Genes: NIES39_E00630

25. chorismate hydroxymutase, EC 5.4.4.2, 5.4.99.6
   chorismate(2-) ⇌ isochorismate(2-)  (intracellular)
   Genes: NIES39_C00290

26. 1,4-dihydroxy-2-naphthoyl-CoA hydrolase, EC 3.1.2.28
   H2O + 1,4-dihydroxy-2-naphthoyl-CoA(4-) ⇌ H(+) + CoA + 1,4-dihydroxy-2-naphthoate  (intracellular)
   Genes: NIES39_C00120

Genes: NIES39_L00160, NIES39_O06350, NIES39_C03280, NIES39_L00130, NIES39_C02430, NIES39_J03820, NIES39_Q02740, NIES39_C00290, NIES39_C00120, NIES39_Q02710, NIES39_A02900, NIES39_K00640, NIES39_K03190, NIES39_E00630, NIES39_C00320, NIES39_M01550, NIES39_E01300, NIES39_A02600, NIES39_C02340, NIES39_A08360

Subsystem: Ubiquinone and other terpenoid-quinone biosynthesis